Carbon metabolism - Methylobacterium sp. DM1
KEGG pathway metd01200
Organism: Methylobacterium sp. DM1 (Prokaryotes > Bacteria > Alphaproteobacteria > Methylobacterium)
Genes are placed on KEGG's reference pathway by orthology. The organism may not use every step.
Only part of this genome's gene assignments is listed here.
Class: Pathway map

Carbon metabolism is the most basic aspect of life. This map presents an overall view of central carbon metabolism, where the number of carbons is shown for each compound denoted by a circle, excluding a cofactor (CoA, CoM, THF, or THMPT) that is replaced by an asterisk. The map contains carbon utilization pathways of glycolysis (map00010), pentose phosphate pathway (map00030), and citrate cycle (map00020), and six known carbon fixation pathways (map00710 and map00720) as well as some pathways of methane metabolism (map00680). The six carbon fixation pathways are: (1) reductive pentose phosphate cycle (Calvin cycle) in plants and cyanobacteria that perform oxygenic photosynthesis, (2) reductive citrate cycle in photosynthetic green sulfur bacteria and some chemolithoautotrophs, (3) 3-hydroxypropionate bi-cycle in photosynthetic green nonsulfur bacteria, two variants of 4-hydroxybutyrate pathways in Crenarchaeota called (4) hydroxypropionate-hydroxybutyrate cycle and (5) dicarboxylate-hydroxybutyrate cycle, and (6) reductive acetyl-CoA pathway in methanogenic bacteria.

## Pentose phosphate pathway (Pentose phosphate cycle) (module M00004, complete in this genome)
1) beta-D-Glucose 6-phosphate => D-Glucono-1,5-lactone 6-phosphate. beta-D-Glucose 6-phosphate + NADP+ <=> D-Glucono-1,5-lactone 6-phosphate + NADPH + H+ (R02736, EC 1.1.1.363, 1.1.1.49). Catalysed by glucose-6-phosphate 1-dehydrogenase: zwf (C0214_01950), zwf (C0214_08555), C0214_14265. Alternatively: beta-D-Glucose 6-phosphate + NAD+ <=> D-Glucono-1,5-lactone 6-phosphate + NADH + H+ (R10907, EC 1.1.1.363). Catalysed by glucose-6-phosphate 1-dehydrogenase: zwf, C0214_14265.
2) D-Glucono-1,5-lactone 6-phosphate => 6-Phospho-D-gluconate. D-Glucono-1,5-lactone 6-phosphate + H2O <=> 6-Phospho-D-gluconate (R02035, EC 3.1.1.31). Catalysed by 6-phosphogluconolactonase: pgl (C0214_26405).
3) 6-Phospho-D-gluconate => D-Ribulose 5-phosphate. 6-Phospho-D-gluconate + NADP+ <=> D-Ribulose 5-phosphate + CO2 + NADPH + H+ (R01528, EC 1.1.1.44). Catalysed by 6-phosphogluconate dehydrogenase: gnd (C0214_26400). Alternatively: 6-Phospho-D-gluconate + NAD+ <=> D-Ribulose 5-phosphate + CO2 + NADH + H+ (R10221, EC 1.1.1.343). Catalysed by 6-phosphogluconate dehydrogenase: gnd.
4) D-Ribulose 5-phosphate <=> D-Xylulose 5-phosphate (R01529, EC 5.1.3.1). Catalysed by ribulose-phosphate 3-epimerase: C0214_04285.
5) From the product of step 3: D-Ribulose 5-phosphate <=> D-Ribose 5-phosphate. D-Ribose 5-phosphate <=> D-Ribulose 5-phosphate (R01056, EC 5.3.1.6). Catalysed by ribose 5-phosphate isomerase A: C0214_12925.
6) D-Ribose 5-phosphate + D-Xylulose 5-phosphate <=> Sedoheptulose 7-phosphate + D-Glyceraldehyde 3-phosphate. Sedoheptulose 7-phosphate + D-Glyceraldehyde 3-phosphate <=> D-Ribose 5-phosphate + D-Xylulose 5-phosphate (R01641, EC 2.2.1.1). Catalysed by transketolase: tkt (C0214_24790).
7) Sedoheptulose 7-phosphate + D-Glyceraldehyde 3-phosphate <=> D-Erythrose 4-phosphate + D-Fructose 6-phosphate (R08575, EC 2.2.1.2). Catalysed by transaldolase / glucose-6-phosphate isomerase: tal (C0214_24795).
8) D-Erythrose 4-phosphate + D-Xylulose 5-phosphate <=> D-Fructose 6-phosphate + D-Glyceraldehyde 3-phosphate. D-Fructose 6-phosphate + D-Glyceraldehyde 3-phosphate <=> D-Erythrose 4-phosphate + D-Xylulose 5-phosphate (R01067, EC 2.2.1.1). Catalysed by transketolase: tkt.
9) D-Fructose 6-phosphate <=> alpha-D-Glucose 6-phosphate. alpha-D-Glucose 6-phosphate <=> D-Fructose 6-phosphate (R13199, EC 5.3.1.9). Catalysed by transaldolase / glucose-6-phosphate isomerase: tal.
10) alpha-D-Glucose 6-phosphate <=> beta-D-Glucose 6-phosphate (R02739, EC 5.3.1.9). Catalysed by transaldolase / glucose-6-phosphate isomerase: tal.

## Formaldehyde assimilation, serine pathway (module M00346, complete in this genome)
1) Glycine => L-Serine. 5,10-Methylenetetrahydrofolate + Glycine + H2O <=> Tetrahydrofolate + L-Serine (R00945, EC 2.1.2.1). Catalysed by glycine hydroxymethyltransferase: glyA (C0214_17600).
2) L-Serine => Hydroxypyruvate. L-Serine + Glyoxylate <=> Hydroxypyruvate + Glycine (R00588, EC 2.6.1.45). Catalysed by alanine-glyoxylate transaminase / serine-glyoxylate transaminase / serine-pyruvate transaminase: C0214_10345, C0214_23050.
3) Hydroxypyruvate => D-Glycerate. D-Glycerate + NAD+ <=> Hydroxypyruvate + NADH + H+ (R01388, EC 1.1.1.29). Catalysed by glycerate dehydrogenase: C0214_10350.
4) D-Glycerate => 2-Phospho-D-glycerate. D-Glycerate + ATP <=> 2-Phospho-D-glycerate + ADP (R08572, EC 2.7.1.165). Catalysed by glycerate 2-kinase: C0214_06495, C0214_15390.
5) 2-Phospho-D-glycerate <=> Phosphoenolpyruvate. 2-Phospho-D-glycerate <=> Phosphoenolpyruvate + H2O (R00658, EC 4.2.1.11). Catalysed by enolase 1/2/3: C0214_15585.
6) Phosphoenolpyruvate => Oxaloacetate. Orthophosphate + Oxaloacetate <=> H2O + Phosphoenolpyruvate + CO2 (R00345, EC 4.1.1.31). Catalysed by phosphoenolpyruvate carboxylase: C0214_10375, C0214_24940.
7) Oxaloacetate <=> (S)-Malate. (S)-Malate + NAD+ <=> Oxaloacetate + NADH + H+ (R00342, EC 1.1.1.37). Catalysed by malate dehydrogenase: mdh (C0214_09615).
8) (S)-Malate => L-Malyl-CoA. ATP + (S)-Malate + CoA <=> ADP + Orthophosphate + L-Malyl-CoA (R01256, EC 6.2.1.9). Catalysed by malate-CoA ligase subunit alpha: C0214_10370; malate-CoA ligase subunit beta: C0214_10365.
9) L-Malyl-CoA <=> Glyoxylate. L-Malyl-CoA <=> Acetyl-CoA + Glyoxylate (R00473, EC 4.1.3.24). Catalysed by malyl-CoA/(S)-citramalyl-CoA lyase: C0214_10380, C0214_21595.
10) Glyoxylate => Glycine. Reaction R00588 (C0214_10345, C0214_23050), as in step 2 of module M00346.

## Citrate cycle (TCA cycle, Krebs cycle) (module M00009, complete in this genome)
1) Acetyl-CoA + Oxaloacetate <=> Citrate. Citrate + CoA <=> Acetyl-CoA + H2O + Oxaloacetate (R00351, EC 2.3.3.1). Catalysed by citrate synthase: gltA (C0214_25675).
2) Citrate => Isocitrate. Citrate <=> cis-Aconitate + H2O (R01325, EC 4.2.1.3). Catalysed by aconitate hydratase: acnA (C0214_14830). Then: Isocitrate <=> cis-Aconitate + H2O (R01900, EC 4.2.1.3). Catalysed by aconitate hydratase: acnA. Alternatively: Citrate <=> Isocitrate (R01324, EC 4.2.1.3). Catalysed by aconitate hydratase: acnA.
3) Isocitrate => 2-Oxoglutarate. Isocitrate + NADP+ <=> Oxalosuccinate + NADPH + H+ (R01899, EC 1.1.1.42). Catalysed by isocitrate dehydrogenase: C0214_17440. Then: Oxalosuccinate <=> 2-Oxoglutarate + CO2 (R00268, EC 1.1.1.42). Catalysed by isocitrate dehydrogenase: C0214_17440. Alternatively: Isocitrate + NADP+ <=> 2-Oxoglutarate + CO2 + NADPH + H+ (R00267, EC 1.1.1.42). Catalysed by isocitrate dehydrogenase: C0214_17440.
4) 2-Oxoglutarate + Enzyme N6-(lipoyl)lysine => [Dihydrolipoyllysine-residue succinyltransferase] S-succinyldihydrolipoyllysine. 2-Oxoglutarate + Thiamin diphosphate <=> 3-Carboxy-1-hydroxypropyl-ThPP + CO2 (R00621, EC 1.2.4.2). Catalysed by 2-oxoglutarate dehydrogenase E1 component: sucA (C0214_09600). Then: 3-Carboxy-1-hydroxypropyl-ThPP + Enzyme N6-(lipoyl)lysine <=> [Dihydrolipoyllysine-residue succinyltransferase] S-succinyldihydrolipoyllysine + Thiamin diphosphate (R03316, EC 1.2.4.2). Catalysed by 2-oxoglutarate dehydrogenase E1 component: sucA. Alternatively: 2-Oxoglutarate + Enzyme N6-(lipoyl)lysine <=> [Dihydrolipoyllysine-residue succinyltransferase] S-succinyldihydrolipoyllysine + CO2 (R01700, EC 1.2.4.2). Catalysed by 2-oxoglutarate dehydrogenase E1 component: sucA.
5) [Dihydrolipoyllysine-residue succinyltransferase] S-succinyldihydrolipoyllysine => Succinyl-CoA + Enzyme N6-(dihydrolipoyl)lysine. Succinyl-CoA + Enzyme N6-(dihydrolipoyl)lysine <=> CoA + [Dihydrolipoyllysine-residue succinyltransferase] S-succinyldihydrolipoyllysine (R02570, EC 2.3.1.61). Catalysed by 2-oxoglutarate dehydrogenase E2 component (dihydrolipoamide succinyltransferase): C0214_09595.
6) Enzyme N6-(dihydrolipoyl)lysine => Enzyme N6-(lipoyl)lysine. Enzyme N6-(dihydrolipoyl)lysine + NAD+ <=> Enzyme N6-(lipoyl)lysine + NADH + H+ (R07618, EC 1.8.1.4). Catalysed by dihydrolipoyl dehydrogenase: C0214_09585, lpdA (C0214_15615), C0214_22415.
7) Succinyl-CoA <=> Succinate. ATP + Succinate + CoA <=> ADP + Orthophosphate + Succinyl-CoA (R00405, EC 6.2.1.5). Catalysed by succinyl-CoA synthetase alpha subunit: C0214_07120, C0214_09605; succinyl-CoA synthetase beta subunit: C0214_07125, C0214_09610.
8) Succinate <=> Fumarate. Quinone + Succinate <=> Hydroquinone + Fumarate (R02164, EC 1.3.5.1). Catalysed by succinate dehydrogenase flavoprotein subunit: C0214_20465; succinate dehydrogenase iron-sulfur subunit: C0214_20475; succinate dehydrogenase cytochrome b subunit: sdhC (C0214_20455); succinate dehydrogenase membrane anchor subunit: sdhD (C0214_20460).
9) Fumarate <=> (S)-Malate. (S)-Malate <=> Fumarate + H2O (R01082, EC 4.2.1.2). Catalysed by fumarate hydratase, class II: fumC (C0214_14975).
10) (S)-Malate => Oxaloacetate. Reaction R00342 (mdh), as in step 7 of module M00346. Alternatively: (S)-Malate + Quinone <=> Oxaloacetate + Hydroquinone (R00361, EC 1.1.5.4). Catalysed by malate dehydrogenase (quinone): mqo (C0214_08510).

## Glycolysis, core module involving three-carbon compounds (module M00002, complete in this genome)
1) Glycerone phosphate <=> D-Glyceraldehyde 3-phosphate. D-Glyceraldehyde 3-phosphate <=> Glycerone phosphate (R01015, EC 5.3.1.1). Catalysed by triosephosphate isomerase (TIM): C0214_25610.
2) D-Glyceraldehyde 3-phosphate <=> 3-Phospho-D-glyceroyl phosphate. D-Glyceraldehyde 3-phosphate + Orthophosphate + NAD+ <=> 3-Phospho-D-glyceroyl phosphate + NADH + H+ (R01061, EC 1.2.1.12). Catalysed by glyceraldehyde 3-phosphate dehydrogenase (phosphorylating): gap (C0214_13270).
3) 3-Phospho-D-glyceroyl phosphate <=> 3-Phospho-D-glycerate. ATP + 3-Phospho-D-glycerate <=> ADP + 3-Phospho-D-glyceroyl phosphate (R01512, EC 2.7.2.3). Catalysed by phosphoglycerate kinase: pgk (C0214_13280).
4) 3-Phospho-D-glycerate <=> 2-Phospho-D-glycerate. 2-Phospho-D-glycerate <=> 3-Phospho-D-glycerate (R01518, EC 5.4.2.11). Catalysed by 2,3-bisphosphoglycerate-dependent phosphoglycerate mutase: C0214_05685, C0214_14180.
5) 2-Phospho-D-glycerate <=> Phosphoenolpyruvate. Reaction R00658 (C0214_15585), as in step 5 of module M00346.
6) Phosphoenolpyruvate => Pyruvate. ATP + Pyruvate <=> ADP + Phosphoenolpyruvate (R00200, EC 2.7.1.40). Catalysed by pyruvate kinase: pyk (C0214_06500), pyk (C0214_15375).

## Entner-Doudoroff pathway, glucose-6P => glyceraldehyde-3P + pyruvate (module M00008, complete in this genome)
1) beta-D-Glucose 6-phosphate => D-Glucono-1,5-lactone 6-phosphate. Reaction R02736 (zwf, C0214_14265), as in step 1 of module M00004.
2) D-Glucono-1,5-lactone 6-phosphate => 6-Phospho-D-gluconate. Reaction R02035 (pgl), as in step 2 of module M00004.
3) 6-Phospho-D-gluconate => 2-Dehydro-3-deoxy-6-phospho-D-gluconate. 6-Phospho-D-gluconate <=> 2-Dehydro-3-deoxy-6-phospho-D-gluconate + H2O (R02036, EC 4.2.1.12). Catalysed by phosphogluconate dehydratase: C0214_11445.
4) 2-Dehydro-3-deoxy-6-phospho-D-gluconate <=> D-Glyceraldehyde 3-phosphate + Pyruvate (R05605, EC 4.1.2.14). Catalysed by 2-dehydro-3-deoxyphosphogluconate aldolase / (4S)-4-hydroxy-2-oxoglutarate aldolase: C0214_11440.

## Glycine cleavage system (module M00621, complete in this genome)
1) Glycine + Lipoylprotein <=> [Protein]-S8-aminomethyldihydrolipoyllysine + CO2 (R03425, EC 1.4.4.2). Catalysed by glycine cleavage system P protein (glycine dehydrogenase): gcvP (C0214_03580).
2) [Protein]-S8-aminomethyldihydrolipoyllysine + Tetrahydrofolate <=> Dihydrolipoylprotein + 5,10-Methylenetetrahydrofolate + Ammonia (R04125, EC 2.1.2.10). Catalysed by glycine cleavage system T protein (aminomethyltransferase): C0214_03590, C0214_27050.
3) Dihydrolipoylprotein => Lipoylprotein. Dihydrolipoylprotein + NAD+ <=> Lipoylprotein + NADH + H+ (R03815, EC 1.8.1.4). Catalysed by dihydrolipoyl dehydrogenase: C0214_09585, lpdA, C0214_22415.
4) From the substrate of step 2: Glycine + Tetrahydrofolate => Ammonia + 5,10-Methylenetetrahydrofolate. Glycine + Tetrahydrofolate + NAD+ <=> 5,10-Methylenetetrahydrofolate + Ammonia + CO2 + NADH + H+ (R01221, EC 1.4.1.27). Catalysed by glycine cleavage system P protein (glycine dehydrogenase): gcvP; dihydrolipoyl dehydrogenase: C0214_09585, lpdA, C0214_22415; glycine cleavage system T protein (aminomethyltransferase): C0214_03590, C0214_27050; glycine cleavage system H protein: gcvH (C0214_03585).

## Serine biosynthesis, glycerate-3P => serine (module M00020, complete in this genome)
1) 3-Phospho-D-glycerate => 3-Phosphonooxypyruvate. 3-Phospho-D-glycerate + NAD+ <=> 3-Phosphonooxypyruvate + NADH + H+ (R01513, EC 1.1.1.95). Catalysed by D-3-phosphoglycerate dehydrogenase / 2-oxoglutarate reductase: C0214_02765, C0214_05585.
2) 3-Phosphonooxypyruvate => O-Phospho-L-serine. O-Phospho-L-serine + 2-Oxoglutarate <=> 3-Phosphonooxypyruvate + L-Glutamate (R04173, EC 2.6.1.52). Catalysed by phosphoserine aminotransferase: C0214_02760.
3) O-Phospho-L-serine => L-Serine. O-Phospho-L-serine + H2O <=> L-Serine + Orthophosphate (R00582, EC 3.1.3.3). Catalysed by phosphoserine phosphatase: serB (C0214_14925).

## Propanoyl-CoA metabolism, propanoyl-CoA => succinyl-CoA (module M00741, complete in this genome)
1) Propanoyl-CoA => (S)-Methylmalonyl-CoA. ATP + Propanoyl-CoA + HCO3- <=> ADP + Orthophosphate + (S)-Methylmalonyl-CoA (R01859, EC 6.4.1.3). Catalysed by propionyl-CoA carboxylase alpha subunit: C0214_16595; propionyl-CoA carboxylase beta subunit: C0214_01235.
2) (S)-Methylmalonyl-CoA => (R)-Methylmalonyl-CoA. (R)-Methylmalonyl-CoA <=> (S)-Methylmalonyl-CoA (R02765, EC 5.1.99.1). Catalysed by methylmalonyl-CoA/ethylmalonyl-CoA epimerase: mce (C0214_04620).
3) (R)-Methylmalonyl-CoA <=> Succinyl-CoA (R00833, EC 5.4.99.2). Catalysed by methylmalonyl-CoA mutase: C0214_13380, C0214_26240.

## Cysteine biosynthesis, serine => cysteine (module M00021, complete in this genome)
1) L-Serine => O-Acetyl-L-serine. L-Serine + Acetyl-CoA <=> O-Acetyl-L-serine + CoA (R00586, EC 2.3.1.30). Catalysed by serine O-acetyltransferase: cysE (C0214_08740), cysE (C0214_11930).
2) O-Acetyl-L-serine + Hydrogen sulfide => L-Cysteine. O-Acetyl-L-serine + Hydrogen sulfide <=> L-Cysteine + Acetate (R00897, EC 2.5.1.47). Catalysed by cysteine synthase: cysK (C0214_04195), C0214_07935.

## CAM (Crassulacean acid metabolism), light (module M00169, complete in this genome)
1) (S)-Malate <=> Pyruvate + CO2. (S)-Malate + NADP+ <=> Pyruvate + CO2 + NADPH + H+ (R00216, EC 1.1.1.40). Catalysed by malate dehydrogenase (oxaloacetate-decarboxylating)(NADP+): C0214_03455, C0214_19365.
2) Pyruvate => Phosphoenolpyruvate. ATP + Pyruvate + Orthophosphate <=> AMP + Phosphoenolpyruvate + Diphosphate (R00206, EC 2.7.9.1). Catalysed by pyruvate, orthophosphate dikinase: C0214_16090.

## Ethylmalonyl pathway (module M00373, partly present)
1) Acetyl-CoA <=> Acetoacetyl-CoA. 2 Acetyl-CoA <=> CoA + Acetoacetyl-CoA (R00238, EC 2.3.1.9). Catalysed by acetyl-CoA C-acetyltransferase: C0214_17950, C0214_18985.
2) Acetoacetyl-CoA <=> (R)-3-Hydroxybutanoyl-CoA. (R)-3-Hydroxybutanoyl-CoA + NADP+ <=> Acetoacetyl-CoA + NADPH + H+ (R01977, EC 1.1.1.36). Catalysed by acetoacetyl-CoA reductase: C0214_18990.
3) (R)-3-Hydroxybutanoyl-CoA <=> Crotonoyl-CoA. (R)-3-Hydroxybutanoyl-CoA <=> Crotonoyl-CoA + H2O (R03027, EC 4.2.1.55). Catalysed by 3-hydroxybutyryl-CoA dehydratase: C0214_18865.
4) Crotonoyl-CoA => (2S)-Ethylmalonyl-CoA. (2S)-Ethylmalonyl-CoA + NADP+ <=> Crotonoyl-CoA + CO2 + NADPH + H+ (R09291, EC 1.3.1.85). Catalysed by crotonyl-CoA carboxylase/reductase: ccrA (C0214_01265).
5) (2S)-Ethylmalonyl-CoA <=> (2R)-Ethylmalonyl-CoA (R09979, EC 5.1.99.1). Catalysed by methylmalonyl-CoA/ethylmalonyl-CoA epimerase: mce.
6) (2R)-Ethylmalonyl-CoA <=> (2S)-Methylsuccinyl-CoA (R09292, EC 5.4.99.63). Catalysed by ethylmalonyl-CoA mutase: C0214_01275.
7) (2S)-Methylsuccinyl-CoA => 2-Methylfumaryl-CoA. (2S)-Methylsuccinyl-CoA + Electron-transferring flavoprotein <=> 2-Methylfumaryl-CoA + Reduced electron-transferring flavoprotein (R09293, EC 1.3.8.12). Catalysed by (2S)-methylsuccinyl-CoA dehydrogenase: C0214_12585.
8) 2-Methylfumaryl-CoA <=> L-erythro-3-Methylmalyl-CoA. L-erythro-3-Methylmalyl-CoA <=> 2-Methylfumaryl-CoA + H2O (R05076, EC 4.2.1.148). Catalysed by 2-methylfumaryl-CoA hydratase: C0214_21035.
9) L-erythro-3-Methylmalyl-CoA <=> Propanoyl-CoA + Glyoxylate. Propanoyl-CoA + Glyoxylate <=> L-erythro-3-Methylmalyl-CoA (R00934, EC 4.1.3.24). Catalysed by malyl-CoA/(S)-citramalyl-CoA lyase: C0214_10380, C0214_21595.
10) Glyoxylate <=> L-Malyl-CoA. Reaction R00473 (C0214_10380, C0214_21595), as in step 9 of module M00346.
11) L-Malyl-CoA => (S)-Malate. Reaction R10612.
12) From the product of step 9: Propanoyl-CoA => (S)-Methylmalonyl-CoA. Reaction R01859 (C0214_16595, C0214_01235), as in step 1 of module M00741.
13) (S)-Methylmalonyl-CoA => (R)-Methylmalonyl-CoA. Reaction R02765 (mce), as in step 2 of module M00741.
14) (R)-Methylmalonyl-CoA => Succinyl-CoA. Reaction R00833 (C0214_13380, C0214_26240), as in step 3 of module M00741.

## Reductive pentose phosphate cycle (Calvin cycle) (module M00165, partly present)
1) CO2 + D-Ribulose 1,5-bisphosphate => 3-Phospho-D-glycerate. Reaction R00024.
2) 3-Phospho-D-glycerate <=> 3-Phospho-D-glyceroyl phosphate. Reaction R01512 (pgk), as in step 3 of module M00002.
3) 3-Phospho-D-glyceroyl phosphate <=> D-Glyceraldehyde 3-phosphate. Reaction R01061 (gap), as in step 2 of module M00002.
4) D-Glyceraldehyde 3-phosphate <=> Glycerone phosphate. Reaction R01015 (C0214_25610), as in step 1 of module M00002.
5) D-Glyceraldehyde 3-phosphate + Glycerone phosphate <=> D-Fructose 1,6-bisphosphate. D-Fructose 1,6-bisphosphate <=> Glycerone phosphate + D-Glyceraldehyde 3-phosphate (R01068, EC 4.1.2.13). Catalysed by fructose-bisphosphate aldolase, class II: C0214_13285.
6) D-Fructose 1,6-bisphosphate => D-Fructose 6-phosphate. D-Fructose 1,6-bisphosphate + H2O <=> D-Fructose 6-phosphate + Orthophosphate (R00762, EC 3.1.3.11). Catalysed by fructose-1,6-bisphosphatase I: C0214_04220; fructose-1,6-bisphosphatase II / sedoheptulose-1,7-bisphosphatase: glpX (C0214_11215).
7) D-Fructose 6-phosphate + D-Glyceraldehyde 3-phosphate <=> D-Erythrose 4-phosphate + D-Xylulose 5-phosphate. Reaction R01067 (tkt), as in step 8 of module M00004.
8) D-Erythrose 4-phosphate + Glycerone phosphate => Sedoheptulose 1,7-bisphosphate. Sedoheptulose 1,7-bisphosphate <=> Glycerone phosphate + D-Erythrose 4-phosphate (R01829, EC 4.1.2.13). Catalysed by fructose-bisphosphate aldolase, class II: C0214_13285.
9) From the product of step 7: D-Erythrose 4-phosphate + D-Fructose 6-phosphate <=> Sedoheptulose 7-phosphate + D-Glyceraldehyde 3-phosphate. Reaction R08575 (tal), as in step 7 of module M00004.
10) From the product of step 8: Sedoheptulose 1,7-bisphosphate => Sedoheptulose 7-phosphate. Sedoheptulose 1,7-bisphosphate + H2O <=> Sedoheptulose 7-phosphate + Orthophosphate (R01845, EC 3.1.3.11, 3.1.3.37). Catalysed by fructose-1,6-bisphosphatase II / sedoheptulose-1,7-bisphosphatase: glpX.
11) Sedoheptulose 7-phosphate + D-Glyceraldehyde 3-phosphate <=> D-Ribose 5-phosphate + D-Xylulose 5-phosphate. Reaction R01641 (tkt), as in step 6 of module M00004.
12) D-Ribose 5-phosphate <=> D-Ribulose 5-phosphate. Reaction R01056 (C0214_12925), as in step 5 of module M00004.
13) From the product of step 11: D-Xylulose 5-phosphate <=> D-Ribulose 5-phosphate. Reaction R01529 (C0214_04285), as in step 4 of module M00004.
14) D-Ribulose 5-phosphate => D-Ribulose 1,5-bisphosphate. ATP + D-Ribulose 5-phosphate <=> ADP + D-Ribulose 1,5-bisphosphate (R01523, EC 2.7.1.19). Catalysed by phosphoribulokinase: C0214_04225.

## 3-Hydroxypropionate bi-cycle (module M00376, partly present)
1) Acetyl-CoA => Malonyl-CoA. ATP + Acetyl-CoA + HCO3- <=> ADP + Orthophosphate + Malonyl-CoA (R00742, EC 6.4.1.2). Catalysed by acetyl-CoA carboxylase, biotin carboxylase subunit: accC (C0214_04760); acetyl-CoA carboxylase carboxyl transferase subunit alpha: C0214_25925; acetyl-CoA carboxylase carboxyl transferase subunit beta: C0214_24505; acetyl-CoA carboxylase biotin carboxyl carrier protein: accB (C0214_04755).
2) Malonyl-CoA => 3-Oxopropanoate. Reaction R00740.
3) 3-Oxopropanoate => 3-Hydroxypropanoate. Reaction R09289.
4) 3-Hydroxypropanoate => 3-Hydroxypropionyl-CoA. Reaction R09286.
5) 3-Hydroxypropionyl-CoA => Propenoyl-CoA. 3-Hydroxypropionyl-CoA <=> Propenoyl-CoA + H2O (R03045, EC 4.2.1.17). Catalysed by 3-hydroxyacyl-CoA dehydrogenase / enoyl-CoA hydratase / 3-hydroxybutyryl-CoA epimerase: C0214_17935.
6) Propenoyl-CoA => Propanoyl-CoA. Reaction R00919.
7) Propanoyl-CoA => (S)-Methylmalonyl-CoA. Reaction R01859 (C0214_16595, C0214_01235), as in step 1 of module M00741.
8) (S)-Methylmalonyl-CoA => (R)-Methylmalonyl-CoA. Reaction R02765 (mce), as in step 2 of module M00741.
9) (R)-Methylmalonyl-CoA => Succinyl-CoA. Reaction R00833 (C0214_13380, C0214_26240), as in step 3 of module M00741.
10) Succinyl-CoA <=> Succinate. Reaction R00406.
11) Succinate <=> Fumarate. Reaction R02164 (C0214_20465, C0214_20475, sdhC, sdhD), as in step 8 of module M00009.
12) Fumarate <=> (S)-Malate. Reaction R01082 (fumC), as in step 9 of module M00009.
13) (S)-Malate <=> L-Malyl-CoA. Reaction R00406.
14) L-Malyl-CoA <=> Acetyl-CoA + Glyoxylate. Reaction R00473 (C0214_10380, C0214_21595), as in step 9 of module M00346.
15) From the product of step 6: Propanoyl-CoA <=> L-erythro-3-Methylmalyl-CoA. Reaction R00934 (C0214_10380, C0214_21595), as in step 9 of module M00373.
16) L-erythro-3-Methylmalyl-CoA <=> 2-Methylfumaryl-CoA. Reaction R05076 (C0214_21035), as in step 8 of module M00373.
17) 2-Methylfumaryl-CoA => 3-Methylfumaryl-CoA. Reaction R09283.
18) 3-Methylfumaryl-CoA => (3S)-Citramalyl-CoA. Reaction R09282.
19) (3S)-Citramalyl-CoA <=> Acetyl-CoA + Pyruvate (R00237, EC 4.1.3.25). Catalysed by malyl-CoA/(S)-citramalyl-CoA lyase: C0214_10380, C0214_21595.

## Photorespiration (module M00532, partly present)
1) D-Ribulose 1,5-bisphosphate => 2-Phosphoglycolate + 3-Phospho-D-glycerate. Reaction R03140.
2) 2-Phosphoglycolate => Glycolate. Reaction R01334.
3) Glycolate + Oxygen => Glyoxylate + Hydrogen peroxide. Reaction R00475.
4) Hydrogen peroxide => Oxygen. 2 Hydrogen peroxide <=> Oxygen + 2 H2O (R00009, EC 1.11.1.6). Catalysed by catalase: C0214_01270, C0214_17785, C0214_25425.
5) From the product of step 3: Glyoxylate + L-Glutamate => 2-Oxoglutarate + Glycine. Glycine + 2-Oxoglutarate <=> Glyoxylate + L-Glutamate (R00372, EC 2.6.1.44). Catalysed by alanine-glyoxylate transaminase / serine-glyoxylate transaminase / serine-pyruvate transaminase: C0214_10345, C0214_23050.
  Alternative to step 5: Glyoxylate => Glycine. L-Alanine + Glyoxylate <=> Pyruvate + Glycine (R00369, EC 2.6.1.44). Catalysed by alanine-glyoxylate transaminase / serine-glyoxylate transaminase / serine-pyruvate transaminase: C0214_10345, C0214_23050.
6) Glycine => L-Serine. Reaction R00945 (glyA), as in step 1 of module M00346.
7) L-Serine + Glyoxylate => Hydroxypyruvate + Glycine. Reaction R00588 (C0214_10345, C0214_23050), as in step 2 of module M00346.
8) Hydroxypyruvate => D-Glycerate. Reaction R01388 (C0214_10350), as in step 3 of module M00346.
9) D-Glycerate => 3-Phospho-D-glycerate. Reaction R01514.
10) From the product of step 7: Glycine => Ammonia. Reaction R01221 (gcvP, C0214_09585, lpdA, C0214_22415, C0214_03590, C0214_27050, gcvH), as in step 4 of module M00621.

## Further reactions
  Crotonoyl-CoA <=> (S)-3-Hydroxybutanoyl-CoA. (S)-3-Hydroxybutanoyl-CoA <=> Crotonoyl-CoA + H2O (R03026, EC 4.2.1.150, 4.2.1.17). Catalysed by short-chain-enoyl-CoA hydratase: C0214_25525; 3-hydroxyacyl-CoA dehydrogenase / enoyl-CoA hydratase / 3-hydroxybutyryl-CoA epimerase: C0214_17935.
  (S)-3-Hydroxybutanoyl-CoA <=> Acetoacetyl-CoA. (S)-3-Hydroxybutanoyl-CoA + NAD+ <=> Acetoacetyl-CoA + NADH + H+ (R01975, EC 1.1.1.35). Catalysed by 3-hydroxyacyl-CoA dehydrogenase / enoyl-CoA hydratase / 3-hydroxybutyryl-CoA epimerase: C0214_17935.
  alpha-D-Glucose => alpha-D-Glucose 6-phosphate. ATP + alpha-D-Glucose <=> ADP + alpha-D-Glucose 6-phosphate (R01786, EC 2.7.1.2). Catalysed by glucokinase: C0214_24255.
  CO2 <=> Formylmethanofuran. Formylmethanofuran + 2 Oxidized ferredoxin + H2O <=> Methanofuran + 2 Reduced ferredoxin + CO2 + 2 H+ (R03015, EC 1.2.7.12). Catalysed by formylmethanofuran dehydrogenase subunit A: C0214_10500; formylmethanofuran dehydrogenase subunit B: C0214_10505; formylmethanofuran dehydrogenase subunit C: C0214_10490.
  Formylmethanofuran => 5-Formyl-5,6,7,8-tetrahydromethanopterin. Formylmethanofuran + 5,6,7,8-Tetrahydromethanopterin <=> Methanofuran + 5-Formyl-5,6,7,8-tetrahydromethanopterin (R03390, EC 2.3.1.101). Catalysed by formylmethanofuran--tetrahydromethanopterin N-formyltransferase: fhcD (C0214_10495).
  5-Formyl-5,6,7,8-tetrahydromethanopterin <=> 5,10-Methenyltetrahydromethanopterin. 5,10-Methenyltetrahydromethanopterin + H2O <=> 5-Formyl-5,6,7,8-tetrahydromethanopterin + H+ (R03464, EC 3.5.4.27). Catalysed by methenyltetrahydromethanopterin cyclohydrolase: C0214_10525.
  Acetate <=> Acetyl phosphate. ATP + Acetate <=> ADP + Acetyl phosphate (R00315, EC 2.7.2.1). Catalysed by acetate kinase: C0214_02030, C0214_07180.
  Acetate => Acetyl-CoA. ATP + Acetate + CoA <=> AMP + Diphosphate + Acetyl-CoA (R00235, EC 6.2.1.1). Catalysed by acetyl-CoA synthetase: acs (C0214_14465), C0214_24440.
  Formate + Tetrahydrofolate => 10-Formyltetrahydrofolate. Tetrahydrofolate + Formate + ATP <=> ADP + Orthophosphate + 10-Formyltetrahydrofolate (R00943, EC 6.3.4.3). Catalysed by formate--tetrahydrofolate ligase: C0214_01800.
  10-Formyltetrahydrofolate => 5,10-Methenyltetrahydrofolate. 5,10-Methenyltetrahydrofolate + H2O <=> 10-Formyltetrahydrofolate + H+ (R01655, EC 3.5.4.9). Catalysed by methenyltetrahydrofolate cyclohydrolase: C0214_10360.
  5,10-Methylenetetrahydrofolate => 5-Methyltetrahydrofolate. 5-Methyltetrahydrofolate + NAD+ <=> 5,10-Methylenetetrahydrofolate + NADH + H+ (R07168, EC 1.5.1.54). Catalysed by methylenetetrahydrofolate reductase (NADH): metF (C0214_09840).
  Oxaloacetate => Phosphoenolpyruvate. ATP + Oxaloacetate <=> ADP + Phosphoenolpyruvate + CO2 (R00341, EC 4.1.1.49). Catalysed by phosphoenolpyruvate carboxykinase (ATP): C0214_09635.
  Methanol => Formaldehyde. Methanol + 2 Ferricytochrome cL <=> Formaldehyde + 2 Ferrocytochrome cL + 2 H+ (R01146, EC 1.1.2.7). Catalysed by methanol dehydrogenase (cytochrome c) subunit 1: C0214_22760; methanol dehydrogenase (cytochrome c) subunit 2: C0214_22745.
  D-Ribose 5-phosphate <=> 5-Phospho-alpha-D-ribose 1-diphosphate. ATP + D-Ribose 5-phosphate <=> AMP + 5-Phospho-alpha-D-ribose 1-diphosphate (R01049, EC 2.7.6.1). Catalysed by ribose-phosphate pyrophosphokinase: C0214_21215.
  (Z)-But-2-ene-1,2,3-tricarboxylate <=> (2S,3R)-3-Hydroxybutane-1,2,3-tricarboxylate. (2S,3R)-3-Hydroxybutane-1,2,3-tricarboxylate <=> (Z)-But-2-ene-1,2,3-tricarboxylate + H2O (R04425, EC 4.2.1.99). Catalysed by aconitate hydratase A / 2-methylisocitrate dehydratase: acnA.
  Pyruvate => Acetyl-CoA. Pyruvate + CoA + NAD+ <=> Acetyl-CoA + CO2 + NADH + H+ (R00209, EC 1.2.1.104). Catalysed by pyruvate dehydrogenase E1 component subunit alpha: pdhA (C0214_15595); pyruvate dehydrogenase E1 component subunit beta: C0214_15600; dihydrolipoyl dehydrogenase: C0214_09585, lpdA, C0214_22415; pyruvate dehydrogenase E2 component (dihydrolipoyllysine-residue acetyltransferase): C0214_15610.
  (S)-3-Hydroxybutanoyl-CoA <=> Acetoacetyl-CoA. (S)-3-Hydroxybutanoyl-CoA + NADP+ <=> Acetoacetyl-CoA + NADPH + H+ (R01976, EC 1.1.1.157). Catalysed by 3-hydroxybutyryl-CoA dehydrogenase: C0214_10115.
  2-Oxoglutarate => Succinyl-CoA. 2-Oxoglutarate + CoA + NAD+ <=> Succinyl-CoA + CO2 + NADH + H+ (R08549, EC 1.2.1.105). Catalysed by 2-oxoglutarate dehydrogenase E1 component: sucA; dihydrolipoyl dehydrogenase: C0214_09585, lpdA, C0214_22415; 2-oxoglutarate dehydrogenase E2 component (dihydrolipoamide succinyltransferase): C0214_09595.
  alpha-D-Glucose 6-phosphate <=> beta-D-Fructose 6-phosphate (R02740, EC 5.3.1.9). Catalysed by transaldolase / glucose-6-phosphate isomerase: tal.
  L-Serine => Ammonia + Pyruvate. L-Serine <=> Pyruvate + Ammonia (R00220, EC 4.3.1.17, 4.3.1.19). Catalysed by L-serine dehydratase: C0214_20825; threonine dehydratase: ilvA (C0214_16775).
  Formylmethanofuran => Formate. Formylmethanofuran + H2O <=> Formate + Methanofuran (R08060, EC 1.2.7.12). Catalysed by formylmethanofuran dehydrogenase subunit A: C0214_10500; formylmethanofuran dehydrogenase subunit B: C0214_10505; formylmethanofuran dehydrogenase subunit C: C0214_10490.
  Formate => CO2. Formate + NAD+ <=> H+ + CO2 + NADH (R00519, EC 1.17.1.9). Catalysed by formate dehydrogenase major subunit: C0214_00730, C0214_01670, C0214_24290; formate dehydrogenase iron-sulfur subunit: C0214_01675, C0214_24285; formate dehydrogenase subunit delta: C0214_24295; formate dehydrogenase subunit gamma: C0214_01680, C0214_24280; formate dehydrogenase beta subunit: C0214_00735.
  5,10-Methylenetetrahydromethanopterin => 5,10-Methenyltetrahydromethanopterin. 5,10-Methylenetetrahydromethanopterin + NADP+ <=> 5,10-Methenyltetrahydromethanopterin + NADPH (R08059, EC 1.5.1.-). Catalysed by methylene-tetrahydromethanopterin dehydrogenase: C0214_10515.
  D-Gluconic acid => 6-Phospho-D-gluconate. ATP + D-Gluconic acid <=> ADP + 6-Phospho-D-gluconate (R01737, EC 2.7.1.12). Catalysed by gluconokinase: C0214_18955.
  Formaldehyde => 5,10-Methylenetetrahydromethanopterin. 5,6,7,8-Tetrahydromethanopterin + Formaldehyde <=> 5,10-Methylenetetrahydromethanopterin + H2O (R08058, EC 4.2.1.147). Catalysed by 5,6,7,8-tetrahydromethanopterin hydro-lyase: fae (C0214_08220), fae (C0214_10540), C0214_17445, C0214_27315.
  Formamide => Formate + Ammonia. Formamide + H2O <=> Formate + Ammonia (R00524, EC 3.5.1.49). Catalysed by formamidase: C0214_18525.
  Links beta-D-Glucose and D-Glucono-1,5-lactone. beta-D-Glucose + NAD+ <=> D-Glucono-1,5-lactone + NADH + H+ (R01520, EC 1.1.1.47). Catalysed by glucose 1-dehydrogenase: C0214_08595.
  D-Glucono-1,5-lactone => D-Gluconic acid. D-Glucono-1,5-lactone + H2O <=> D-Gluconic acid (R01519, EC 3.1.1.17). Catalysed by gluconolactonase: C0214_02520.
  Links beta-D-Glucose and D-Glucono-1,5-lactone. beta-D-Glucose + NADP+ <=> D-Glucono-1,5-lactone + NADPH + H+ (R01521, EC 1.1.1.47). Catalysed by glucose 1-dehydrogenase: C0214_08595.

## Modules complete in this genome
  Serine biosynthesis, glycerate-3P => serine (M00020)
  Cysteine biosynthesis, serine => cysteine (M00021)
  Formaldehyde assimilation, serine pathway (M00346)
  Citrate cycle, first carbon oxidation, oxaloacetate => 2-oxoglutarate (M00010)
  Citrate cycle, second carbon oxidation, 2-oxoglutarate => oxaloacetate (M00011)
  Glycolysis, core module involving three-carbon compounds (M00002)
  Pentose phosphate pathway (Pentose phosphate cycle) (M00004)
  PRPP biosynthesis, ribose-5P => PRPP (M00005)
  Pentose phosphate pathway, oxidative phase, glucose-6P => ribulose-5P (M00006)
  Pentose phosphate pathway, non-oxidative phase, fructose-6P => ribose-5P (M00007)
  Entner-Doudoroff pathway, glucose-6P => glyceraldehyde-3P + pyruvate (M00008)
  Citrate cycle (TCA cycle, Krebs cycle) (M00009)
  Propanoyl-CoA metabolism, propanoyl-CoA => succinyl-CoA (M00741)
  Glycine cleavage system (M00621)
  CAM (Crassulacean acid metabolism), dark (M00168)
  Pyruvate oxidation, pyruvate => acetyl-CoA (M00307)
  CAM (Crassulacean acid metabolism), light (M00169)
